Path2Models BMID000000141438: Terpenoid backbone biosynthesis
Organism: Rickettsia heilongjiangensis (strain ATCC VR-1524 / 054)
5 reactions and 10 genes.
The model assigns no subsystems; reactions are grouped by the KEGG pathway of their KEGG reaction, so a group may be only a fragment of its pathway. Arrows are two-way because the pipeline did not curate directions.

1. Acetyl-CoA:acetyl-CoA C-acetyltransferase, EC 2.3.1.16, 2.3.1.9
   CoA + acetoacetyl-CoA(4-) ⇌ 2 acetyl-CoA(4-)  (intracellular)
   Genes: Rh054_06225

2. Isopentenyl-diphosphate delta3-delta2-isomerase, EC 5.3.3.2
   Dimethylallyl diphosphate ⇌ Isopentenyl diphosphate  (intracellular)
   Genes: Rh054_04005 or MetaCyc_GI4V_722_MONOMER

3. (2E,6E)-farnesyl-diphosphate:isopentenyl-diphosphate cistransferase (adding 8 isopentenyl units), EC 2.5.1.31
   Farnesyl diphosphate + 8 Isopentenyl diphosphate ⇌ 8 diphosphate(3-) + Undecaprenyl diphosphate  (intracellular)
   Genes: Rh054_03330 or MetaCyc_GI4V_610_MONOMER or MetaCyc_GI4V_961_MONOMER or MetaCyc_GI4V_1074_MONOMER or MetaCyc_GI4V_1087_MONOMER

4. (2E,6E)-farnesyl-diphosphate:isopentenyl-diphosphate farnesyltranstransferase (adding 5 isopentenyl units), EC 2.5.1.90
   Farnesyl diphosphate + 5 Isopentenyl diphosphate ⇌ 5 diphosphate(3-) + all-trans-Octaprenyl diphosphate  (intracellular)
   Genes: Rh054_04280 or MetaCyc_GI4V_768_MONOMER

5. 1-Deoxy-D-xylulose-5-phosphate pyruvate-lyase (carboxylating), EC 2.2.1.7
   H(+) + pyruvate + D-glyceraldehyde 3-phosphate ⇌ CO(2) + 1-deoxy-D-xylulose 5-phosphate(2-)  (intracellular)